Bacteroides caccae ATCC 43185 (cgj-tang/MAMBO_MCMC_run): Cofactor and Prosthetic Group Biosynthesis
Organism: Bacteroides caccae ATCC 43185
70 reactions and 68 genes.
The model file names no subsystems; reactions are grouped by the subsystem or pathway that their identifiers have in BiGG, VMH, KEGG or MetaCyc, so a group may be only a fragment of its pathway.

reaction | equation | compartment | EC | gene rule | PMID
acyl-carrier protein synthase | apoprotein + CoA -> acyl carrier protein + H+ + adenosine 3',5'-bismonophosphate(4-) | cytosol | 2.7.8.7 | - | -
8-amino-7-oxononanoate synthase (pimeloyl-ACP) | L-alanine + H+ + Pimeloyl-ACP <-> 8-Amino-7-oxononanoate + acyl carrier protein + CO2 | cytosol | 2.3.1.47 | 411901.7.peg.2277 or 411901.7.peg.557 | -
adenosylmethionine-8-amino-7-oxononanoate transaminase | 8-Amino-7-oxononanoate + S-Adenosyl-L-methionine <-> S-Adenosyl-4-methylthio-2-oxobutanoate + 7,8-Diaminononanoate | cytosol | 2.6.1.62 | 0000000.0.peg.2278 | -
dethiobiotin synthase | ATP + CO2 + 7,8-Diaminononanoate -> ADP + Dethiobiotin + 3 H+ + phosphate | cytosol | 6.3.3.3 | 0000000.0.peg.2275 | -
Biotin synthase | S-Adenosyl-L-methionine + Dethiobiotin + Sulfur -> Biotin + 5-Deoxyadenosine + H+ + L-methionine | cytosol | 2.8.1.6 | 0000000.0.peg.2278 | -
8-amino-7-oxononanoate synthase | L-alanine + H+ + Pimeloyl-CoA <-> 8-Amino-7-oxononanoate + CO2 + CoA | cytosol | 2.3.1.47 | 0000000.0.peg.2277 or 0000000.0.peg.557 | -
4-amino-4-deoxychorismate synthase | chorismate + L-glutamine -> 4-amino-4-deoxychorismate + L-glutamate(1-) | cytosol | 2.6.1.85 | 0000000.0.peg.395 or 0000000.0.peg.395 or 0000000.0.peg.632 | -
4-aminobenzoate synthase | 4-amino-4-deoxychorismate -> 4-Aminobenzoate + H+ + pyruvate | cytosol | 4.1.3.38 | 0000000.0.peg.631 | -
dihydropteroate synthase | 4-Aminobenzoate + 6-hydroxymethyl-dihydropterin pyrophosphate -> Dihydropteroate + Diphosphate | cytosol | 2.5.1.15 | 411901.7.peg.3021 | -
dihydrofolate synthase | ATP + Dihydropteroate + L-glutamate(1-) -> ADP + 7,8-Dihydrofolate + H+ + phosphate | cytosol | 6.3.2.12 | 0000000.0.peg.2402 | -
dihydrofolate reductase | 7,8-Dihydrofolate + H+ + NADPH <-> NADP+ + 5,6,7,8-Tetrahydrofolate | cytosol | 1.5.1.3 | 0000000.0.peg.2984 | -
1-deoxy-D-xylulose 5-phosphate synthase | Glyceraldehyde 3-phosphate + H+ + pyruvate -> CO2 + 1-deoxy-D-xylulose 5-phosphate | cytosol | 4.1.3.37 | 0000000.0.peg.1621 or 0000000.0.peg.2323 | -
Pyridoxine 5-phosphate synthase | 1-deoxy-D-xylulose 5-phosphate + NAD+ + O-Phospho-4-hydroxy-L-threonine -> CO2 + 2 H2O + H+ + NADH + Pyridoxine 5'-phosphate + phosphate | cytosol | 2.6.99.2 | 411901.7.peg.3212 | -
pyridoxine 5-phosphate oxidase (anaerboic | NAD+ + Pyridoxine 5'-phosphate -> H+ + NADH + Pyridoxal 5'-phosphate | cytosol | 1.4.3.5 | 411901.7.peg.2704 | -
thiazole phosphate synthesis | ATP + L-cysteine + 1-deoxy-D-xylulose 5-phosphate + L-tyrosine -> 4-Hydroxy-benzyl alcohol + 4-Methyl-5-(2-phosphoethyl)-thiazole + L-alanine + AMP + CO2 + H2O + H+ + Diphosphate | cytosol | - | 0000000.0.peg.1094 and 0000000.0.peg.797 and 0000000.0.peg.799 and 0000000.0.peg.801 and 0000000.0.peg.802 | -
thiamine-phosphate diphosphorylase | 2-Methyl-4-amino-5-hydroxymethylpyrimidine diphosphate + 4-Methyl-5-(2-phosphoethyl)-thiazole + H+ -> Diphosphate + Thiamin monophosphate | cytosol | 2.5.1.3 | 0000000.0.peg.798 or 0000000.0.peg.803 | -
thiamine-phosphate kinase | ATP + Thiamin monophosphate -> ADP + Thiamine diphosphate | cytosol | 2.7.4.16 | 0000000.0.peg.3518 | -
Glutamyl-tRNA synthetase | ATP + L-glutamate(1-) + tRNA (Glu) -> AMP + L-Glutamyl-tRNA(Glu) + Diphosphate | cytosol | 6.1.1.17 | 0000000.0.peg.169 | -
O-Phospho-4-hydroxy-L-threonine:2-oxoglutarate aminotransferase | L-glutamate(1-) + 2-Oxo-3-hydroxy-4-phosphobutanoate <-> 2-Oxoglutarate + O-Phospho-4-hydroxy-L-threonine | cytosol | 2.6.1.52 | 0000000.0.peg.927 | -
4-Hydroxy-L-threonine synthase | H2O + O-Phospho-4-hydroxy-L-threonine -> 4-Hydroxy-L-threonine + phosphate | cytosol | 4.2.3.1 | 0000000.0.peg.1533 | -
4-amino-2-methyl-5-phosphomethylpyrimidine synthetase | 5-amino-1-(5-phospho-D-ribosyl)imidazole + H2O + NAD+ -> 4-Amino-2-methyl-5-phosphomethylpyrimidine + 2 Formate + 3 H+ + NADH | cytosol | - | 411901.7.peg.800 | -
phosphomethylpyrimidine kinase | 4-Amino-2-methyl-5-phosphomethylpyrimidine + ATP -> 2-Methyl-4-amino-5-hydroxymethylpyrimidine diphosphate + ADP | cytosol | 2.7.4.7 | 0000000.0.peg.610 | -
5-amino-6-(5-phosphoribosylamino)uracil reductase | 5-Amino-6-(5-phosphoribosylamino)uracil + H+ + NADPH -> 5-Amino-6-(5-phosphoribitylamino)uracil + NADP+ | cytosol | 1.1.1.193 | 0000000.0.peg.3073 | -
pyrimidine phosphatase | 5-Amino-6-(5-phosphoribitylamino)uracil + H2O -> 4-(1-D-Ribitylamino)-5-aminouracil + phosphate | cytosol | 3.1.3.- | - | -
riboflavin synthase | 4-(1-D-Ribitylamino)-5-aminouracil + 3,4-dihydroxy-2-butanone 4-phosphate -> 6,7-Dimethyl-8-(1-D-ribityl)lumazine + 2 H2O + phosphate | cytosol | 2.5.1.9 | 0000000.0.peg.1740 | -
riboflavin synthase | 2 6,7-Dimethyl-8-(1-D-ribityl)lumazine -> 4-(1-D-Ribitylamino)-5-aminouracil + Riboflavin | cytosol | 2.5.1.9 | 0000000.0.peg.2425 | -
riboflavin kinase | ATP + Riboflavin -> ADP + FMN + H+ | cytosol | 2.7.1.26 | 0000000.0.peg.291 | -
FMN adenylyltransferase | ATP + FMN + H+ -> FAD + Diphosphate | cytosol | 2.7.7.2 | 0000000.0.peg.291 | -
FMN reductase | FMN + H+ + NADPH -> Reduced FMN + NADP+ | cytosol | 1.5.1.29 | 0000000.0.peg.2859 | -
aspartate 1-decarboxylase | L-aspartate(1-) + H+ -> beta-alanine + CO2 | cytosol | 4.1.1.15 | 0000000.0.peg.1773 | -
pantothenate synthase | beta-alanine + ATP + (R)-Pantoate -> AMP + H+ + (R)-Pantothenate + Diphosphate | cytosol | 6.3.2.1 | 0000000.0.peg.1772 | -
pantothenate kinase | ATP + (R)-Pantothenate -> D-4'-Phosphopantothenate + ADP + H+ | cytosol | 2.7.1.33 | 0000000.0.peg.3330 | -
L-aspartate oxidase | L-aspartate(1-) + Fumarate -> H+ + Iminoaspartate + Succinate | cytosol | 1.4.3.16 | - | -
quinolinate synthase | Dihydroxyacetone phosphate + Iminoaspartate -> 2 H2O + phosphate + quinolinate(2-) | cytosol | 4.1.99.- | 0000000.0.peg.1250 | -
nicotinate-nucleotide diphosphorylase (carboxylating) | 2 H+ + 5-Phospho-alpha-D-ribose 1-diphosphate + quinolinate(2-) -> CO2 + Nicotinate D-ribonucleotide + Diphosphate | cytosol | 2.4.2.19 | 0000000.0.peg.2721 | -
L-aspartate oxidase | L-aspartate(1-) + O2 -> Hydrogen peroxide + H+ + Iminoaspartate | cytosol | 1.4.3.16 | 0000000.0.peg.1293 | -
Cobinamide adenyltransferase | ATP + Cobinamide + H+ <-> Adenosyl cobinamide + triphosphate(5-) | cytosol | 2.5.1.17 | 0000000.0.peg.130 | -
cob(I)alamin adenosyltransferase | ATP + Cob(I)alamin + H+ <-> Adenosylcobalamin + triphosphate(5-) | cytosol | 2.5.1.17 | 0000000.0.peg.130 | -
3,4-Dihydroxy-2-butanone-4-phosphate synthase | D-ribulose 5-phosphate(2-) -> 3,4-dihydroxy-2-butanone 4-phosphate + Formate + H+ | cytosol | 4.1.99.12 | 0000000.0.peg.2471 | -
dephospho-CoA kinase | ATP + Dephospho-CoA -> ADP + CoA + H+ | cytosol | 2.7.1.24 | 0000000.0.peg.1920 | -
Erythrose 4-phosphate dehydrogenase | D-Erythrose 4-phosphate + H2O + NAD+ <-> 4-Phospho-D-erythronate + 2 H+ + NADH | cytosol | 1.2.1.72 | 0000000.0.peg.1751 | -
Erythronate 4-phosphate (4per) dehydrogenase | 4-Phospho-D-erythronate + NAD+ <-> H+ + NADH + 2-Oxo-3-hydroxy-4-phosphobutanoate | cytosol | 1.1.1.290 | 0000000.0.peg.1449 | -
GTP cyclohydrolase I | GTP + H2O -> 7,8-dihydroneopterin 3'-triphosphate(4-) + Formate + H+ | cytosol | 3.5.4.16 | 0000000.0.peg.1496 | -
GTP diphosphokinase | ATP + GTP -> AMP + Guanosine 3-diphosphate 5-triphosphate + H+ | cytosol | 2.7.6.5 | 0000000.0.peg.1578 or 0000000.0.peg.750 | -
hydroxymethylpyrimidine kinase (ATP) | 4-Amino-5-hydroxymethyl-2-methylpyrimidine + ATP -> 4-Amino-2-methyl-5-phosphomethylpyrimidine + ADP + H+ | cytosol | 2.7.1.49 | 0000000.0.peg.610 | -
6-hydroxymethyl-dihydropterin pyrophosphokinase | 6-hydroxymethyl dihydropterin + ATP -> 6-hydroxymethyl-dihydropterin pyrophosphate + AMP + H+ | cytosol | 2.7.6.3 | 411901.7.peg.1308 or 411901.7.peg.643 | -
isochorismate synthase | chorismate <-> Isochorismate | cytosol | 5.4.99.6 | 0000000.0.peg.2001 or 0000000.0.peg.2001 | -
Malonyl-CoA methyltransferase BioC | S-Adenosyl-L-methionine + Malonyl-CoA -> S-Adenosyl-L-homocysteine + Malonyl-CoA methyl ester | cytosol | 2.1.1.197 | - | -
2-C-methyl-D-erythritol 4-phosphate cytidylyltransferase | 2-C-methyl-D-erythritol 4-phosphate + CTP + H+ -> 4-(cytidine 5-diphospho)-2-C-methyl-D-erythritol + Diphosphate | cytosol | 2.7.7.60 | 0000000.0.peg.3217 | -
4-(cytidine 5-diphospho)-2-C-methyl-D-erythritol kinase | 4-(cytidine 5-diphospho)-2-C-methyl-D-erythritol + ATP -> 2-phospho-4-(cytidine 5-diphospho)-2-C-methyl-D-erythritol + ADP + H+ | cytosol | 2.7.1.148 | 0000000.0.peg.825 | -
2-C-methyl-D-erythritol 2,4-cyclodiphosphate synthase | 2-phospho-4-(cytidine 5-diphospho)-2-C-methyl-D-erythritol -> 2-C-methyl-D-erythritol 2,4-cyclodiphosphate + CMP | cytosol | 4.6.1.12 | 0000000.0.peg.3188 | -
2C-methyl-D-erythritol 2,4 cyclodiphosphate dehydratase | 2-C-methyl-D-erythritol 2,4-cyclodiphosphate + NADH -> 1-hydroxy-2-methyl-2-(E)-butenyl 4-diphosphate + H2O + NAD+ | cytosol | 1.17.7.1 | 0000000.0.peg.305 | -
1-hydroxy-2-methyl-2-(E)-butenyl 4-diphosphate reductase (dmpp) | 1-hydroxy-2-methyl-2-(E)-butenyl 4-diphosphate + H+ + NADH -> Dimethylallyl diphosphate + H2O + NAD+ | cytosol | 1.17.1.2 | 0000000.0.peg.2971 | -
dimethylallyltranstransferase | Dimethylallyl diphosphate + Isopentenyl diphosphate -> Geranyl diphosphate + Diphosphate | cytosol | 2.5.1.1 | 0000000.0.peg.1359 or 0000000.0.peg.2974 | -
geranyltranstransferase | Geranyl diphosphate + Isopentenyl diphosphate -> Farnesyl diphosphate + Diphosphate | cytosol | 2.5.1.10 | 0000000.0.peg.1359 or 0000000.0.peg.2974 | -
Undecaprenyl diphosphate synthase | Farnesyl diphosphate + 8 Isopentenyl diphosphate -> 8 Diphosphate + Undecaprenyl diphosphate | cytosol | 2.5.1.31 | - | -
isopentenyl-diphosphate D-isomerase | Isopentenyl diphosphate <-> Dimethylallyl diphosphate | cytosol | 5.3.3.2 | 0000000.0.peg.1551 | -
1-hydroxy-2-methyl-2-(E)-butenyl 4-diphosphate reductase (ipdp) | 1-hydroxy-2-methyl-2-(E)-butenyl 4-diphosphate + H+ + NADH -> H2O + Isopentenyl diphosphate + NAD+ | cytosol | 1.17.1.2 | 0000000.0.peg.2971 | -
3-methyl-2-oxobutanoate hydroxymethyltransferase | 3-methyl-2-oxobutanoate + H2O + 5,10-Methylenetetrahydrofolate -> 2-Dehydropantoate + 5,6,7,8-Tetrahydrofolate | cytosol | 2.1.2.11 | 0000000.0.peg.752 | -
NAD kinase | ATP + NAD+ -> ADP + H+ + NADP+ | cytosol | 2.7.1.23 | 0000000.0.peg.3211 | -
NAD synthase (nh3) | ATP + Deamino-NAD+ + Ammonium -> AMP + H+ + NAD+ + Diphosphate | cytosol | 6.3.1.5 | 0000000.0.peg.2088 | -
phosphopantothenoylcysteine decarboxylase | N-((R)-4-Phosphopantothenoyl)-L-cysteine + H+ -> CO2 + Pantetheine 4'-phosphate | cytosol | 4.1.1.36 | 0000000.0.peg.2372 | -
guanosine-3,5-bis(diphosphate) 3-diphosphatase | H2O + Guanosine 3,5-bis(diphosphate) -> GDP + Diphosphate | cytosol | 3.1.7.2 | 0000000.0.peg.1578 | -
pyridoxamine kinase | ATP + Pyridoxamine -> ADP + H+ + Pyridoxamine 5'-phosphate | cytosol | 4.2.3.12 | 0000000.0.peg.3405 | -
pyridoxal kinase | ATP + Pyridoxal -> ADP + H+ + Pyridoxal 5'-phosphate | cytosol | 1.4.3.6 | 0000000.0.peg.3405 | -
pyridoxine kinase | ATP + Pyridoxine -> ADP + H+ + Pyridoxine 5'-phosphate | cytosol | 3.4.2.1 | 0000000.0.peg.3405 | -
O-succinylbenzoate-CoA synthase | 2-Succinyl-6-hydroxy-2,4-cyclohexadiene-1-carboxylate -> H2O + o-Succinylbenzoate | cytosol | 4.2.1.- | 0000000.0.peg.2004 | -
o-succinylbenzoate-CoA ligase | ATP + CoA + o-Succinylbenzoate -> AMP + Diphosphate + O-Succinylbenzoyl-CoA | cytosol | 6.2.1.26 | 0000000.0.peg.2005 | -
naphthoate synthase | O-Succinylbenzoyl-CoA -> CoA + 1,4-Dihydroxy-2-naphthoate | cytosol | 4.1.3.36 | 0000000.0.peg.2003 | -
1,4-dihydroxy-2-naphthoate octaprenyltransferase | 1,4-Dihydroxy-2-naphthoate + H+ + all-trans-Octaprenyl diphosphate -> 2-Demethylmenaquinol 8 + CO2 + Diphosphate | cytosol | 2.5.1.74 | 0000000.0.peg.3568 | -

Genes: 0000000.0.peg.1533, 0000000.0.peg.631, 0000000.0.peg.395, 0000000.0.peg.632, 0000000.0.peg.2278, 411901.7.peg.800, 0000000.0.peg.2277, 0000000.0.peg.557, 411901.7.peg.2277, 411901.7.peg.557, 0000000.0.peg.3073, 0000000.0.peg.1773, 0000000.0.peg.1293, 0000000.0.peg.130, 0000000.0.peg.825, 0000000.0.peg.2471, 0000000.0.peg.2275, 0000000.0.peg.2984, 0000000.0.peg.2402, 0000000.0.peg.3568, 411901.7.peg.3021, 0000000.0.peg.1359, 0000000.0.peg.2974, 0000000.0.peg.2971, 0000000.0.peg.1920, 0000000.0.peg.1621, 0000000.0.peg.2323, 0000000.0.peg.1751, 0000000.0.peg.291, 0000000.0.peg.2859, 0000000.0.peg.169, 0000000.0.peg.1496, 0000000.0.peg.1578, 0000000.0.peg.750, 0000000.0.peg.610, 411901.7.peg.1308, 411901.7.peg.643, 0000000.0.peg.2001, 0000000.0.peg.1551, 0000000.0.peg.305, 0000000.0.peg.3188, 0000000.0.peg.3217, 0000000.0.peg.752, 0000000.0.peg.3211, 0000000.0.peg.2088, 0000000.0.peg.2721, 0000000.0.peg.2003, 0000000.0.peg.927, 0000000.0.peg.1772, 411901.7.peg.2704, 411901.7.peg.3212, 0000000.0.peg.1449, 0000000.0.peg.3330, 0000000.0.peg.2372, 0000000.0.peg.3405, 0000000.0.peg.1250, 0000000.0.peg.1740, 0000000.0.peg.2425, 0000000.0.peg.2005, 0000000.0.peg.2004, 0000000.0.peg.1094, 0000000.0.peg.797, 0000000.0.peg.799, 0000000.0.peg.801, 0000000.0.peg.802, 0000000.0.peg.3518, 0000000.0.peg.798, 0000000.0.peg.803